One subsystem of AGORA2 Mycobacterium abscessus 5S 0817, a genome-scale metabolic model of Mycobacterium abscessus 5S 0817, version 2.01: 7 reactions and 6 genes.
Reactions are grouped by the subsystem they have in other AGORA2 strains.

1. Cytidine Deaminase, EC 3.5.4.5
   Cytidine + Water + proton => Ammonium + Uridine  (cytoplasm)
   Genes: HJ75_RS13135

2. Deoxycytidine Deaminase, EC 3.5.4.5
   Deoxycytidine + Water + proton => Deoxyuridine + Ammonium  (cytoplasm)
   Genes: HJ75_RS13135

3. Dihydropyrimidinase (5, 6-Dihydrouracil), EC 3.5.2.2
   5,6-dihydrouracil + Water => N-carbamoyl-beta-alaninate + proton  (cytoplasm)
   Genes: HJ75_RS00795

4. Dihydropyrimidinase (Dihydrothymine), EC 3.5.2.2
   5,6-dihydrothymine + Water => 3-Ureidoisobutyrate + proton  (cytoplasm)
   Genes: HJ75_RS00795

5. DUTP Diphosphatase, EC 3.6.1.-, 3.6.1.23, 3.6.1.9
   dUTP + Water => dUMP + proton + Diphosphate  (cytoplasm)
   Genes: HJ75_RS16800

6. Thymidine Phosphorylase, EC 2.4.2.2, 2.4.2.4
   hydrogenphosphate + Thymidine <=> 2-Deoxy-D-ribose 1-phosphate + Thymine  (cytoplasm)
   Genes: HJ75_RS13140

7. P1,P4-Bis(5-nucleosyl)-tetraphosphate nucleotidohydrolase, EC 3.6.1.17
   Water + P1,P4-Bis(5-uridyl) tetraphosphate; UppppU <=> 2 proton + UMP + UTP  (cytoplasm)
   Genes: HJ75_RS23455 or HJ75_RS00045

Subsystem: Pyrimidine catabolism